One subsystem of iMS837_ALA_acetate (SBGlab/GEM-Synechococcus-elongatus-PCC-7942-iMS837), a genome-scale metabolic model of Synechococcus elongatus PCC 7942 = FACHB-805: 3 reactions and 2 genes.
The model file names no subsystems; reactions are grouped by the subsystem or pathway that their identifiers have in BiGG, VMH, KEGG or MetaCyc, so a group may be only a fragment of its pathway.

1. Sucrose phosphate synthase, EC 2.4.1.14
   D-Fructose 6-phosphate + UDP-glucose → UDP + Sucrose 6-phosphate + H+  (cytosol)
   Genes: Synpcc7942_0808

2. Sucrose-phosphate phosphatase, EC 3.1.3.24
   Sucrose 6-phosphate + H2O → Orthophosphate + Sucrose  (cytosol)
   Genes: Synpcc7942_0808

3. glycogen synthase ADPGlc 4 units
   4 ADP-glucose ⇌ 4 ADP + 4 H+ + glycogen 4 units linear glucan  (cytosol)
   Genes: Synpcc7942_2518

Subsystem: Glycogen and sucrose metabolism